Organism: Mus musculus
Category: Metabolic
Propagated by homology from PW041750

Summary:
A triglyceride (TG, triacylglycerol, TAG, or triacylglyceride) is an ester derived from glycerol and three fatty acids. Triglycerides are the main constituents of body fat in humans and other animals, as well as vegetable fat. They are also present in the blood to enable the bidirectional transference of adipose fat and blood glucose from the liver, and are a major component of human skin oils (Wikipedia). De novo biosynthesis of triglycerides is also known as the phosphatidic acid pathway, and it is mainly associated with the liver and adipose tissue. All membrane-localized enzymes are coloured dark green in the image. First, dihydroxyacetone phosphate (or glycerone phosphate) from glycolysis is used by the cytosolic enzyme glycerol-3-phosphate dehydrogenase [NAD(+)] to synthesize sn-glycerol 3-phosphate. Second, the mitochondrial outer membrane enzyme glycerol-3-phosphate acyltransferase esterifies an acyl-group to the sn-1 position of sn-glycerol 3-phosphate to form 1-acyl-sn-glycerol 3-phosphate (lysophosphatidic acid or LPA). The next three steps are localized to the endoplasmic reticulum membrane. The enzyme 1-acyl-sn-glycerol-3-phosphate acyltransferase converts LPA into phosphatidic acid (1,2-diacyl-sn-glycerol 3-phosphate) by esterifying an acyl-group to the sn-2 position of the glycerol backbone. Next, magnesium-dependent phosphatidate phosphatase catalyzes the conversion of phosphatidic acid into diacylglycerol. Last, the enzyme diacylglycerol O-acyltransferase synthesizes triacylglycerol from diacylglycerol and a fatty acyl-CoA.

Reactions:
1. NADH + Dihydroxyacetone phosphate + Hydrogen Ion => NAD + Glycerol 3-phosphate; catalyst: Glycerol-3-phosphate dehydrogenase [NAD(+)], cytoplasmic (Gpd1)
2. Isoheneicosanoyl-CoA + Glycerol 3-phosphate => Coenzyme A + LPA(i-21:0/0:0); catalyst: Glycerol-3-phosphate acyltransferase 1, mitochondrial (Gpam)
3. Transport: LPA(i-21:0/0:0) [Mitochondrial Outer Membrane] => LPA(i-21:0/0:0) [Endoplasmic Reticulum Membrane]
4. LPA(i-21:0/0:0) + Pentadecanoyl-CoA => Coenzyme A + PA(i-21:0/15:0); catalyst: 1-acyl-sn-glycerol-3-phosphate acyltransferase beta (Agpat2)
5. Water + PA(i-21:0/15:0) => DG(i-21:0/15:0/0:0) + Phosphate; catalyst: Phosphatidate phosphatase LPIN1 (Lpin1)
6. Isohexadecanoyl-CoA + DG(i-21:0/15:0/0:0) => Coenzyme A + TG(i-21:0/15:0/i-16:0); catalyst: Diacylglycerol O-acyltransferase 1 (Dgat1)

Linked pathways:
Glycolysis via Dihydroxyacetone phosphate

Proteins:
Diacylglycerol O-acyltransferase 1 (Dgat1, Q9Z2A7); Glycerol-3-phosphate acyltransferase 1, mitochondrial (Gpam, Q61586); Phosphatidate phosphatase LPIN1 (Lpin1, Q91ZP3); 1-acyl-sn-glycerol-3-phosphate acyltransferase beta (Agpat2, Q8K3K7); Glycerol-3-phosphate dehydrogenase [NAD(+)], cytoplasmic (Gpd1, P13707)

Metabolites:
Coenzyme A; DG(i-21:0/15:0/0:0); Dihydroxyacetone phosphate; Glycerol 3-phosphate; Hydrogen Ion; Isoheneicosanoyl-CoA; Isohexadecanoyl-CoA; LPA(i-21:0/0:0); NAD; NADH; PA(i-21:0/15:0); Pentadecanoyl-CoA; Phosphate; TG(i-21:0/15:0/i-16:0); Water

References:
PMID 8944226

Pathway: De Novo Triacylglycerol Biosynthesis TG(i-21:0/15:0/i-16:0) (SMP0104029, PW105069)